One subsystem of iPiccel952 (pnnl/p_celeri_GEM), a genome-scale metabolic model of an organism or community that the file does not name: 62 reactions and 45 genes.

reaction | equation | compartment | EC | gene rule | PMID
ferrocytochrome c recycle, chloroplast | 2 Ferrocytochrome c + NAD+ → 2 Ferricytochrome c + NADH | chloroplast | - | - | -
10-Formyltetrahydrofolate:L-glutamate ligase (ADP-forming) | 10-Formyltetrahydrofolate + ATP + L-Glutamate → 10-Formyltetrahydrofolyl L-glutamate + ADP + 2 H+ + Phosphate | mitochondrion | 6.3.2.17 | GENE4064403 or GENE4062093 or GENE4064403 or GENE4062093 | -
chorismate:L-glutamine_aminotransferase | chorismate + L-Glutamine → 4-Amino-4-deoxychorismate + L-Glutamate | cytosol | 2.6.1.85 | (GENE4063743 or GENE4067248) and (GENE4067248 or GENE4066607 or GENE4063743) | -
4-amino-4-deoxychorismate_pyruvate-lyase | 4-Amino-4-deoxychorismate → 4-Aminobenzoate + Pyruvate | cytosol | 4.1.3.38 | GENE4068914 | -
2-Amino-4-hydroxy-6-hydroxymethyl-7,8-dihydropteridine:4-aminobenzoate_2-amino-4-hydroxydihydropteridine-6-methenyltransferase | 2-Amino-4-hydroxy-6-hydroxymethyl-7,8-dihydropteridine + 4-Aminobenzoate → Dihydropteroate + H2O | cytosol | - | GENE4064867 | -
7,8-dihydropteroate:L-glutamate ligase (ADP-forming) | ATP + Dihydropteroate + L-Glutamate → ADP + 7,8-Dihydrofolate + Phosphate | cytosol | 6.3.2.12, 6.3.2.17 | GENE4062093 or GENE4064403 | -
Dihydrofolate reductase (NAD+) | 7,8-Dihydrofolate + NADH → NAD+ + 5,6,7,8-Tetrahydrofolate | cytosol | 1.5.1.3 | GENE4063768 | -
Dihydrofolate reductase (NADP+) | 7,8-Dihydrofolate + NADPH → NADP+ + 5,6,7,8-Tetrahydrofolate | cytosol | 1.5.1.3 | GENE4063768 | -
2-Amino-4-hydroxy-6-hydroxymethyl-7,8-dihydropteridine-diphosphate:4-aminobenzoate_2-amino-4-hydroxydihydropteridine-6-methenyltransferase | 2-Amino-7,8-dihydro-4-hydroxy-6-(diphosphooxymethyl)pteridine + 4-Aminobenzoate → Dihydropteroate + Diphosphate | cytosol | 2.5.1.15 | GENE4064867 | -
10-Formyltetrahydrofolate:L-glutamate ligase (ADP-forming) | 10-Formyltetrahydrofolate + ATP + L-Glutamate → 10-Formyltetrahydrofolyl L-glutamate + ADP + 2 H+ + Phosphate | cytosol | 6.3.2.17 | GENE4062093 or GENE4064403 | -
Dihydrofolate:NAD+_oxidoreductase | Folate + NADH → 7,8-Dihydrofolate + NAD+ | cytosol | 1.5.1.3 | GENE4063768 | -
GTP_7,8-8,9-dihydrolase | GTP + H2O → 2-Amino-4-hydroxy-6-(erythro-1,2,3-trihydroxypropyl)dihydropteridinetriphosphate + Formate | cytosol | 3.5.4.16 | GENE4068890 | -
Dihydroneopterin triphosphate pyrophosphatase | 2-Amino-4-hydroxy-6-(erythro-1,2,3-trihydroxypropyl)dihydropteridinetriphosphate + H2O → Dihydroneopterin phosphate + Diphosphate | cytosol | 3.6.1.67 | GENE4064810 | -
Dihydroneopterin monophosphate dephosphorylase | Dihydroneopterin phosphate + H2O → 2-Amino-4-hydroxy-6-(D-erythro-1,2,3-trihydroxypropyl)-7,8-dihydropteridine + Phosphate | cytosol | 3.6.1.- | GENE4064810 | -
2-Amino-4-hydroxy-6-(D-erythro-1,2,3-trihydroxypropyl)-7,8-dihydropteridine_glycolaldehyde-lyase | 2-Amino-4-hydroxy-6-(D-erythro-1,2,3-trihydroxypropyl)-7,8-dihydropteridine ⇌ 2-Amino-4-hydroxy-6-hydroxymethyl-7,8-dihydropteridine + Glycolaldehyde | cytosol | - | GENE4067695 | -
ATP:2-amino-4-hydroxy-6-hydroxymethyl-7,8-dihydropteridine_6'-pyrophosphotransferase | 2-Amino-4-hydroxy-6-hydroxymethyl-7,8-dihydropteridine + ATP → 2-Amino-7,8-dihydro-4-hydroxy-6-(diphosphooxymethyl)pteridine + AMP | cytosol | - | GENE4068890 | -
dimethylbenzimidazole-riboflavin_conversion | 5,6-Dimethylbenzimidazole + H2O + Ammonium + Nicotinate D-ribonucleotide + 3 O2 ⇌ 3 Formate + Phosphate + Riboflavin | cytosol | - | - | -
5,6,7,8-Tetrahydrofolate:NAD+_oxidoreductase | Folate + 2 NADH → 2 NAD+ + 5,6,7,8-Tetrahydrofolate | cytosol | 1.5.1.3 | GENE4063768 | -
5,6,7,8-Tetrahydrofolate:NADP+_oxidoreductase | Folate + 2 NADPH → 2 NADP+ + 5,6,7,8-Tetrahydrofolate | cytosol | 1.5.1.3 | GENE4063768 | -
ATP:NAD+_2'-phosphotransferase | ATP + NAD+ → ADP + NADP+ | cytosol | 2.7.1.23 | GENE4066228 or GENE4062478 or GENE4062478 or GENE4066228 or GENE4062478 or GENE4066228 | -
deamido-NAD+:L-glutamine amido-ligase (AMP-forming) | ATP + Deamino-NAD+ + L-Glutamine + H2O → AMP + L-Glutamate + NAD+ + Diphosphate | cytosol | 6.3.5.1 | GENE4068998 | -
deamido-NAD+:L-glutamine amido-ligase (AMP-forming), chloroplast | ATP + Deamino-NAD+ + L-Glutamine + H2O → AMP + L-Glutamate + NAD+ + Diphosphate | chloroplast | 6.3.5.1 | GENE4068998 | -
NADP+_2'-phosphohydrolase | NAD+ + Phosphate → H2O + NADP+ | cytosol | 3.1.3.-, 3.1.3.1, 3.1.3.2 | - | -
NAD synthase (nh3) | ATP + Deamino-NAD+ + Ammonium → AMP + NAD+ + Diphosphate | cytosol | 6.3.1.5, 6.3.5.1 | GENE4068998 | -
nicotinamide_phosphoribosyltransferase | NMN + Diphosphate ⇌ Nicotinamide + 5-Phospho-alpha-D-ribose 1-diphosphate | cytosol | 2.4.2.12 | GENE4063100 | -
nicotinamide ribonucleotide phosphohydrolase | H2O + NMN → Phosphate + N-Ribosylnicotinamide | cytosol | 3.1.3.-, 3.1.3.5 | GENE4067392 or GENE4063822 or GENE4067392 or GENE4063822 or GENE4067392 or GENE4063822 | -
NADPH:NAD+_oxidoreductase | NAD+ + NADPH → NADH + NADP+ | mitochondrion | 1.6.1.1, 1.6.1.2, 1.6.1.3 | - | -
Folate_reductase | Folate + NADPH → 7,8-Dihydrofolate + NADP+ | cytosol | 1.5.1.3 | GENE4063768 | -
5-Formiminotetrahydrofolate ammonia-lyase (cyclizing) | 5,10-Methenyltetrahydrofolate + Ammonium → 5-Formiminotetrahydrofolate | cytosol | 4.3.1.4 | GENE4065955 | -
5-Formyltetrahydrofolate cyclo-ligase (ADP-forming) | 5-Formyltetrahydrofolate + ATP → ADP + 5,10-Methenyltetrahydrofolate + Phosphate | mitochondrion | 6.3.3.2 | GENE4062763 | -
5,10-Methylenetetrahydrofolate:dUMP_C-methyltransferase | dUMP + 5,10-Methylenetetrahydrofolate → 7,8-Dihydrofolate + dTMP | cytosol | 2.1.1.45 | GENE4063768 | -
5,10-Methenyltetrahydrofolate_aminomethyltransferase | 5-Formyltetrahydrofolate → H2O + 5,10-Methenyltetrahydrofolate | mitochondrion | 2.1.2.10 | (GENE4067145 or GENE4062072) and (GENE4063287 or GENE4068989) | -
5-methyltetrahydrofolate:NAD+_oxidoreductase | 5,10-Methylenetetrahydrofolate + NADH → 5-Methyltetrahydrofolate + NAD+ | mitochondrion | 1.5.1.20 | GENE4062937 | -
5-Methyltetrahydrofolate:L-homocysteine_S-methyltransferase | 5-Methyltetrahydrofolate + L-Homocysteine ⇌ L-Methionine + 5,6,7,8-Tetrahydrofolate | mitochondrion | 2.1.1.13 | GENE4066392 | -
N2-Formyl-N1-(5-phospho-D-ribosyl)glycinamide formyltransferase, mitochondria | N2-Formyl-N1-(5-phospho-D-ribosyl)glycinamide + 5,6,7,8-Tetrahydrofolate → N1-(5-Phospho-D-ribosyl)glycinamide + H2O + 5,10-Methenyltetrahydrofolate | mitochondrion | 2.1.2.2 | GENE4063199 or GENE4068263 | -
10-Formyltetrahydrofolate:5'-phosphoribosylglycinamide formyltransferase, mitochondria | 10-Formyltetrahydrofolate + N1-(5-Phospho-D-ribosyl)glycinamide → N2-Formyl-N1-(5-phospho-D-ribosyl)glycinamide + 5,6,7,8-Tetrahydrofolate | mitochondrion | 2.1.2.2 | GENE4063199 or GENE4068263 | -
5-methyltetrahydrofolate:NADP+_oxidoreductase | 5,10-Methylenetetrahydrofolate + NADPH → 5-Methyltetrahydrofolate + NADP+ | mitochondrion | - | - | -
alpha-ribazole_synthase | N1-(5-Phospho-alpha-D-ribosyl)-5,6-dimethylbenzimidazole + H2O → Phosphate + N1-(alpha-D-ribosyl)-5,6-dimethylbenzimidazole | cytosol | 3.1.3.73 | - | -
GTP 7,8-8,9-dihydrolase (diphosphate-forming) | GTP + 3 H2O → 2,5-Diamino-6-hydroxy-4-(5'-phosphoribosylamino)-pyrimidine + Formate + Diphosphate | chloroplast | - | GENE4062148 or GENE4068450 or GENE4068450 | -
2,5-Diamino-6-hydroxy-4-(5-phosphoribosylamino)-pyrimidine_2-aminohydrolase | 2,5-Diamino-6-hydroxy-4-(5'-phosphoribosylamino)-pyrimidine + H2O → 5-Amino-6-(5'-phosphoribosylamino)uracil + Ammonium | chloroplast | - | GENE4067715 | -
5-amino-6-(5-phosphoribitylamino)uracil:NADP+_1'-oxidoreductase | 5-Amino-6-(5'-phosphoribosylamino)uracil + NADPH → 5-Amino-6-(5'-phosphoribitylamino)uracil + NADP+ | chloroplast | 1.1.1.193 | GENE4068743 | -
5-Amino-6-(1-D-ribitylamino)uracil_synthase | 5-Amino-6-(5'-phosphoribitylamino)uracil + H2O → 4-(1-D-Ribitylamino)-5-aminouracil + Phosphate | chloroplast | 3.1.3.-, 3.1.3.104 | - | -
6,7-Dimethyl-8-(1-D-ribityl)lumazine:6,7-dimethyl-8-(1-D-ribityl) lumazine 2,3-butanediyltransferase | 4-(1-D-Ribitylamino)-5-aminouracil + 3,4-dihydroxy-2-butanone 4-phosphate → 6,7-Dimethyl-8-(1-D-ribityl)lumazine + 2 H2O + Phosphate | chloroplast | 2.5.1.78, 2.5.1.9 | GENE4064833 | -
riboflavin_synthase | 2 6,7-Dimethyl-8-(1-D-ribityl)lumazine → 4-(1-D-Ribitylamino)-5-aminouracil + Riboflavin | chloroplast | 2.5.1.9 | GENE4063132 | -
D-ribulose 5-phosphate formate-lyase | alpha-D-Ribose 5-phosphate → 3,4-dihydroxy-2-butanone 4-phosphate + Formate | chloroplast | - | GENE4062148 | -
Pyridoxine 5-phosphate:oxygen oxidoreductase | O2 + Pyridoxine phosphate → Hydrogen peroxide + Pyridoxal phosphate | cytosol | 1.4.3.5 | GENE4064990 or GENE4062242 | -
Pyridoxamine-5'-phosphate:oxygen oxidoreductase (deaminating) | H2O + O2 + Pyridoxamine phosphate → Hydrogen peroxide + Ammonium + Pyridoxal phosphate | cytosol | 1.4.3.5 | GENE4064990 or GENE4062242 | -
Pyridoxamine:oxygen oxidoreductase (deaminating) | H2O + O2 + Pyridoxamine → Hydrogen peroxide + Ammonium + Pyridoxal | cytosol | 1.4.3.5 | GENE4064990 or GENE4062242 | -
Pyridoxal:oxygen_4-oxidoreductase | H2O + O2 + Pyridoxal → 4-Pyridoxate + Hydrogen peroxide | cytosol | 1.2.3.8 | GENE4065724 or GENE4065724 | -
Pyridoxine:NADP+_4-oxidoreductase | NADPH + Pyridoxal → NADP+ + Pyridoxine | cytosol | 1.1.1.65 | GENE4066946 or GENE4064446 | -
Pyridoxine:oxygen oxidoreductase (deaminating) | O2 + Pyridoxine → Hydrogen peroxide + Pyridoxal | cytosol | 1.1.3.12, 1.4.3.5 | GENE4064990 or GENE4062242 | -
Pyridoxal 5-phosphate synthase | D-glyceraldehyde 3-phosphate + L-Glutamine + D-Ribulose 5-phosphate → L-Glutamate + 3 H2O + Phosphate + Pyridoxal phosphate | cytosol | 4.3.3.6 | GENE4062909 and GENE4068975 | -
Methenyltetrahydrofolate_cyclohydrolase | H2O + 5,10-Methenyltetrahydrofolate → 10-Formyltetrahydrofolate | cytosol | 1.5.1.15, 3.5.4.9 | - | -
10-formyltetrahydrofolate:NADP+_oxidoreductase | 10-Formyltetrahydrofolate + H2O + NADP+ → CO2 + NADPH + 5,6,7,8-Tetrahydrofolate | cytosol | 1.5.1.6 | GENE4064502 or GENE4063301 or GENE4068543 or GENE4063811 | -
N2-Formyl-N1-(5-phospho-D-ribosyl)glycinamide formyltransferase, chloroplast | N2-Formyl-N1-(5-phospho-D-ribosyl)glycinamide + 5,6,7,8-Tetrahydrofolate → N1-(5-Phospho-D-ribosyl)glycinamide + H2O + 5,10-Methenyltetrahydrofolate | chloroplast | 2.1.2.2 | GENE4063199 or GENE4065909 | -
10-Formyltetrahydrofolate:5'-phosphoribosylglycinamide formyltransferase, chloroplast | 10-Formyltetrahydrofolate + N1-(5-Phospho-D-ribosyl)glycinamide → N2-Formyl-N1-(5-phospho-D-ribosyl)glycinamide + 5,6,7,8-Tetrahydrofolate | chloroplast | 2.1.2.2 | GENE4063199 or GENE4065909 | -
phosphomethylpyrimidine_kinase | 4-Amino-2-methyl-5-phosphomethylpyrimidine + ATP → 2-Methyl-4-amino-5-hydroxymethylpyrimidine diphosphate + ADP | chloroplast | - | - | -
thiamine-phosphate diphosphorylase (4-Methyl-5-(2-phosphoethyl)thiazole using) | 2-Methyl-4-amino-5-hydroxymethylpyrimidine diphosphate + 4-Methyl-5-(2-phosphoethyl)-thiazole → Diphosphate + Thiamin monophosphate | chloroplast | - | - | -
thiamin_phosphatase | H2O + Thiamin monophosphate → Phosphate + Thiamin | chloroplast | - | - | -
thiaminase | H2O + Thiamin → 4-Amino-5-hydroxymethyl-2-methylpyrimidine + 4-Methyl-5-(2-hydroxyethyl)-thiazole | chloroplast | - | - | -
hydroxymethylpyrimidine kinase (ATP) | 4-Amino-5-hydroxymethyl-2-methylpyrimidine + ATP → 4-Amino-2-methyl-5-phosphomethylpyrimidine + ADP | chloroplast | - | - | -
hydroxyethylthiazole_kinase | 4-Methyl-5-(2-hydroxyethyl)-thiazole + ATP → 4-Methyl-5-(2-phosphoethyl)-thiazole + ADP | chloroplast | - | - | -

Subsystem: Cofactor and Prosthetic Group Biosynthesis